Cardiolipin Biosynthesis CL(18:0/18:3(9Z,12Z,15Z)/18:3(9Z,12Z,15Z)/20:4(8Z,11Z,14Z,17Z)) (SMP0099249, PW100272)

Organism: Drosophila melanogaster
Category: Metabolite Pathway / Metabolic

Description
Cardiolipin (CL) is an important component of the inner mitochondrial membrane where it constitutes about 20% of the total lipid composition. It is essential for the optimal function of numerous enzymes that are involved in mitochondrial energy metabolism (Wikipedia). Cardiolipin biosynthesis occurs mainly in the mitochondria, but there also exists an alternative synthesis route for CDP-diacylglycerol that takes place in the endoplasmic reticulum. This second route may supplement this pathway. All membrane-localized enzymes are coloured dark green in the image. First, dihydroxyacetone phosphate (or glycerone phosphate) from glycolysis is used by the cytosolic enzyme glycerol-3-phosphate dehydrogenase [NAD(+)] to synthesize sn-glycerol 3-phosphate. Second, the mitochondrial outer membrane enzyme glycerol-3-phosphate acyltransferase esterifies an acyl-group to the sn-1 position of sn-glycerol 3-phosphate to form 1-acyl-sn-glycerol 3-phosphate (lysophosphatidic acid or LPA). Third, the enzyme 1-acyl-sn-glycerol-3-phosphate acyltransferase converts LPA into phosphatidic acid (PA or 1,2-diacyl-sn-glycerol 3-phosphate) by esterifying an acyl-group to the sn-2 position of the glycerol backbone. PA is then transferred to the inner mitochondrial membrane to continue cardiolipin synthesis. Fourth, magnesium-dependent phosphatidate cytidylyltransferase catalyzes the conversion of PA into CDP-diacylglycerol. Fifth, CDP-diacylglycerol--glycerol-3-phosphate 3-phosphatidyltransferase synthesizes phosphatidylglycerophosphate (PGP). Sixth, phosphatidylglycerophosphatase and protein-tyrosine phosphatase dephosphorylates PGP to form phosphatidylglycerol (PG). Last, cardiolipin synthase catalyzes the synthesis of cardiolipin by transferring a phosphatidyl group from a second CDP-diacylglycerol to PG. It requires a divalent metal cation cofactor.

Proteins
Phosphatidate cytidylyltransferase (CdsA-RA, B6IDT4); BcDNA.GH07066 (mino, Q9Y137); 1-acyl-sn-glycerol-3-phosphate acyltransferase (Agpat1, Q9VYJ4); Glycerol-3-phosphate dehydrogenase [NAD(+)], cytoplasmic (Gpdh, Q9VML0); CDP-diacylglycerol--glycerol-3-phosphate 3-phosphatidyltransferase (PL D, Q9VE36); Phosphatidylglycerophosphatase and protein-tyrosine phosphatase 1 (PTPMT1, Q9VCI6); Probable cardiolipin synthase (CMP-forming) (CLS, Q9VBN4)

Metabolites
CDP-DG(18:0/18:3(9Z,12Z,15Z)); CDP-DG(18:3(9Z,12Z,15Z)/20:4(8Z,11Z,14Z,17Z)); CL(18:0/18:3(9Z,12Z,15Z)/18:3(9Z,12Z,15Z)/20:4(8Z,11Z,14Z,17Z)); Coenzyme A; Cytidine monophosphate; Cytidine triphosphate; Dihydroxyacetone phosphate; Glycerol 3-phosphate; Hydrogen Ion; LPA(18:0/0:0); NAD; NADH; PA(18:0/18:3(9Z,12Z,15Z)); PG(18:0/18:3(9Z,12Z,15Z)); PGP(18:0/18:3(9Z,12Z,15Z)); Phosphate; Pyrophosphate; Stearoyl-CoA; Water; alpha-Linolenoyl-CoA

Steps
1. NADH + Dihydroxyacetone phosphate + Hydrogen Ion => NAD + Glycerol 3-phosphate; enzyme: Glycerol-3-phosphate dehydrogenase [NAD(+)], cytoplasmic (Gpdh)
2. Stearoyl-CoA + Glycerol 3-phosphate => Coenzyme A + LPA(18:0/0:0); enzyme: BcDNA.GH07066 (mino)
3. LPA(18:0/0:0) + alpha-Linolenoyl-CoA => PA(18:0/18:3(9Z,12Z,15Z)) + Coenzyme A; enzyme: 1-acyl-sn-glycerol-3-phosphate acyltransferase (Agpat1)
4. Transport: PA(18:0/18:3(9Z,12Z,15Z)) [Mitochondrial Outer Membrane] => PA(18:0/18:3(9Z,12Z,15Z)) [Mitochondrial Inner Membrane]
5. PA(18:0/18:3(9Z,12Z,15Z)) + Cytidine triphosphate => CDP-DG(18:0/18:3(9Z,12Z,15Z)) + Pyrophosphate; enzyme: Phosphatidate cytidylyltransferase (CdsA-RA); EC 2.7.7.41
6. CDP-DG(18:0/18:3(9Z,12Z,15Z)) + Glycerol 3-phosphate => Cytidine monophosphate + PGP(18:0/18:3(9Z,12Z,15Z)); enzyme: CDP-diacylglycerol--glycerol-3-phosphate 3-phosphatidyltransferase (PL D); EC 2.7.8.5
7. Water + PGP(18:0/18:3(9Z,12Z,15Z)) => Phosphate + PG(18:0/18:3(9Z,12Z,15Z)); enzyme: Phosphatidylglycerophosphatase and protein-tyrosine phosphatase 1 (PTPMT1)
8. CDP-DG(18:3(9Z,12Z,15Z)/20:4(8Z,11Z,14Z,17Z)) + PG(18:0/18:3(9Z,12Z,15Z)) => Cytidine monophosphate + CL(18:0/18:3(9Z,12Z,15Z)/18:3(9Z,12Z,15Z)/20:4(8Z,11Z,14Z,17Z)); enzyme: Probable cardiolipin synthase (CMP-forming) (CLS)

Linked pathways
Glycolysis via Dihydroxyacetone phosphate

References
PMID 21676256, PMID 22409430, PMID 21985965, PMID 10731132, PMID 12537568, PMID 12537572